Valine, leucine, and isoleucine metabolism in Escherichia coli 8 0586
Subsystem of AGORA2 Escherichia coli 8 0586, a genome-scale metabolic model of Escherichia coli 8 0586, version 2.01. It holds 32 reactions and 35 genes.

1. acyl-CoA dehydrogenase (Isobutiryl-CoA), EC 1.3.8.1
   2 isobutyryl-CoA(4-) + O2 -> 2 2-Methylprop-2-enoyl-CoA + 2 Water  (cytosol)
   Genes: BD70_RS02690
   MetaNetX MNXR428

2. (2S)-alpha-Leucine 2,3-aminomutase
   L-leucine <-> (3R)-beta-Leucine  (cytosol)
   Genes: BD70_RS17770

3. dihydroxy-acid dehydratase (2,3-dihydroxy-3-methylbutanoate), EC 4.2.1.9
   (R)-2,3-Dihydroxy-3-methylbutanoate -> 3-methyl-2-oxobutanoate + Water  (cytosol)
   Genes: 1005461.3.4902.peg
   MetaNetX MNXR68691

4. 3-methyl-2-oxobutanoate synthase, EC 2.3.3.13, 4.1.3.12
   3-Carboxy-3-hydroxy-4-methylpentanoate + Coenzyme A + proton <-> 3-methyl-2-oxobutanoate + Acetyl-CoA + Water  (cytosol)
   Genes: 1005461.3.316.peg
   MetaNetX MNXR3135

5. Valine Transaminase, EC 2.6.1.42, 2.6.1.6
   2-Oxoglutarate + L-valine <-> 3-methyl-2-oxobutanoate + L-glutamate  (cytosol)
   Genes: 1005461.3.4901_18.peg
   KEGG R01214; MetaNetX MNXR96230

6. Valine-pyruvate aminotransferase, reversible, EC 2.6.1.66
   Pyruvate + L-valine <-> 3-methyl-2-oxobutanoate + L-alanine  (cytosol)
   Genes: 1005461.3.4657.peg
   MetaNetX MNXR5342

7. Isoleucine Transaminase, EC 2.6.1.42
   2-Oxoglutarate + L-isoleucine <-> 3-methyl-2-oxopentanoate + L-glutamate  (cytosol)
   Genes: 1005461.3.4901_18.peg
   Rhea 24804; KEGG R02199; MetaNetX MNXR96228

8. 2-oxoisovalerate dehydrogenase (acylating; 3-methyl-2-oxopentanoate), EC 1.2.1.25
   3-methyl-2-oxopentanoate + Coenzyme A + Nicotinamide adenine dinucleotide -> 2-methylbutanoyl-CoA(4-) + Carbon dioxide + Nicotinamide adenine dinucleotide - reduced  (cytosol)
   MetaNetX MNXR79602

9. (S)-2-methylbutanoyl-CoA:oxygen 2,3-oxidoreductase, EC 1.3.8.1
   2 2-methylbutanoyl-CoA(4-) + O2 -> 2 2-methylcrotonoyl-CoA(4-) + 2 Water  (cytosol)
   Genes: BD70_RS02690
   MetaNetX MNXR79601

10. Leucine Transaminase, EC 2.6.1.42, 2.6.1.6, 2.6.1.67
   2-Oxoglutarate + L-leucine <-> 4-methyl-2-oxopentanoate + L-glutamate  (cytosol)
   Genes: 1005461.3.4901_18.peg
   Rhea 18324; KEGG R01090; MetaNetX MNXR96229

11. 2-oxoisovalerate dehydrogenase (acylating; 4-methyl-2-oxopentaoate), EC 1.2.1.25
   4-methyl-2-oxopentanoate + Coenzyme A + Nicotinamide adenine dinucleotide <-> Carbon dioxide + Isovaleryl-CoA + Nicotinamide adenine dinucleotide - reduced  (cytosol)
   MetaNetX MNXR3955

12. 3 hydroxyisobutyrate dehydrogenase, EC 1.1.1.31
   3-hydroxy-2-methylpropanoate + Nicotinamide adenine dinucleotide -> 2-methyl-3-oxopropanoate + proton + Nicotinamide adenine dinucleotide - reduced  (cytosol)
   Genes: BD70_RS18130 or BD70_RS26635
   MetaNetX MNXR2960

13. (2R,3S)-3-methylmalate:NAD+ oxidoreductase
   D-erythro-3-Methylmalate + Nicotinamide adenine dinucleotide -> 2-Oxobutanoate + Carbon dioxide + Nicotinamide adenine dinucleotide - reduced  (cytosol)
   Genes: 1005461.3.315.peg

14. (S)-2-Aceto-2-hydroxybutanoate pyruvate-lyase (carboxylating), EC 2.2.1.6
   2-Oxobutanoate + Hydroxy ethyl Thiamin diphosphate <-> (S)-2-Aceto-2-hydroxybutanoate + Thiamine diphosphate  (cytosol)
   Genes: 1005461.3.320_6.peg or 1005461.3.321_7.peg or 1005461.3.4808_7.peg or 1005461.3.4809_6.peg or 1005461.3.4899_6.peg or 1005461.3.4900_7.peg
   MetaNetX MNXR79679

15. (S)-2-Aceto-2-hydroxybutanoate isomerase, EC 1.1.1.86, 5.4.99.3
   (S)-2-Aceto-2-hydroxybutanoate <-> (R)-3-Hydroxy-3-methyl-2-oxopentanoate  (cytosol)
   Genes: (BD70_RS26265 or WP_001301798.1) or (WP_001301798.1 or BD70_RS26265)
   MetaNetX MNXR76597

16. (R)-2,3-Dihydroxy-3-methylpentanoate:NADP+ oxidoreductase, EC 1.1.1.86
   (R)-2,3-Dihydroxy-3-methylpentanoate + Nicotinamide adenine dinucleotide phosphate <-> (R)-3-Hydroxy-3-methyl-2-oxopentanoate + proton + Nicotinamide adenine dinucleotide phosphate - reduced  (cytosol)
   Genes: (BD70_RS26265 or WP_001301798.1) or (BD70_RS26265 or WP_001301798.1)
   MetaNetX MNXR83171

17. ketol-acid reductoisomerase (2-Acetolactate), EC 1.1.1.86
   (S)-2-Aceto-2-hydroxybutanoate + proton + Nicotinamide adenine dinucleotide phosphate - reduced <-> (R)-2,3-Dihydroxy-3-methylpentanoate + Nicotinamide adenine dinucleotide phosphate  (cytosol)
   Genes: 1005461.3.4905.peg

18. Dihydroxy-acid dehydratase (2,3-dihydroxy-3-methylpentanoate), EC 4.2.1.9
   (R)-2,3-Dihydroxy-3-methylpentanoate -> 3-methyl-2-oxopentanoate + Water  (cytosol)
   Genes: 1005461.3.4902.peg
   MetaNetX MNXR79704

19. pyruvatethiamin diphosphate acetaldehydetransferase, EC 2.2.1.6
   proton + Pyruvate + Thiamine diphosphate -> Carbon dioxide + Hydroxy ethyl Thiamin diphosphate  (cytosol)
   Genes: ((BD70_RS01785 or BD70_RS26240 or BD70_RS25740 or WP_001301948.1) and (BD70_RS26235 or BD70_RS25745 or BD70_RS01780)) or (WP_000003820.1 or BD70_RS01965) or (WP_000751612.1 or WP_000168421.1)
   MetaNetX MNXR73600

20. 2-Acetolactate pyruvate-lyase (carboxylating), EC 2.2.1.6
   (S)-2-Acetolactate + Thiamine diphosphate <-> Hydroxy ethyl Thiamin diphosphate + Pyruvate  (cytosol)
   Genes: 1005461.3.320_6.peg or 1005461.3.321_7.peg or 1005461.3.4808_7.peg or 1005461.3.4809_6.peg or 1005461.3.4899_6.peg or 1005461.3.4900_7.peg
   MetaNetX MNXR70454

21. acetolactate synthase, EC 2.2.1.6
   proton + 2 Pyruvate -> (S)-2-Acetolactate + Carbon dioxide  (cytosol)
   Genes: WP_000751612.1 or WP_000168421.1
   MetaNetX MNXR68259

22. (S)-2-Acetolactate isomerase, EC 5.4.99.3, 1.1.1.86
   (S)-2-Acetolactate <-> 2-Oxo-3-hydroxyisovalerate  (cytosol)
   Genes: 1005461.3.4905.peg
   MetaNetX MNXR74397

23. ketol-acid reductoisomerase (2,3-dihydroxy-3-methylbutanoate), EC 1.1.1.86
   (R)-2,3-Dihydroxy-3-methylbutanoate + Nicotinamide adenine dinucleotide phosphate <-> 2-Oxo-3-hydroxyisovalerate + proton + Nicotinamide adenine dinucleotide phosphate - reduced  (cytosol)
   Genes: 1005461.3.4905.peg
   MetaNetX MNXR74267

24. ketol-acid reductoisomerase (2,3-dihydroxy-3-methylbutanoate), EC 1.1.1.86
   (R)-2,3-Dihydroxy-3-methylbutanoate + Nicotinamide adenine dinucleotide phosphate <-> (S)-2-Acetolactate + proton + Nicotinamide adenine dinucleotide phosphate - reduced  (cytosol)
   Genes: 1005461.3.4905.peg
   MetaNetX MNXR69294

25. Lipoamide synthase, EC 1.2.4.1
   S-Acetyldihydrolipoamide + Thiamine diphosphate -> Hydroxy ethyl Thiamin diphosphate + lipoamide  (cytosol)
   Genes: WP_000003820.1 or BD70_RS01965
   MetaNetX MNXR79609

26. 3-isopropylmalate dehydrogenase (EC 1.1.1.85)
   3-Carboxy-2-hydroxy-4-methylpentanoate + Nicotinamide adenine dinucleotide <-> 3-Carboxy-4-methyl-2-oxopentanoate + proton + Nicotinamide adenine dinucleotide - reduced  (cytosol)
   Genes: 1005461.3.315.peg
   MetaNetX MNXR3132

27. 2-Oxo-4-methyl-3-carboxypentanoate decarboxylation, EC 1.1.1.85
   3-Carboxy-4-methyl-2-oxopentanoate + proton -> 4-methyl-2-oxopentanoate + Carbon dioxide  (cytosol)
   MetaNetX MNXR3962

28. 3-isopropylmalate dehydratase, EC 4.2.1.33
   3-Carboxy-2-hydroxy-4-methylpentanoate <-> 2-Isopropylmaleate + Water  (cytosol)
   Genes: 1005461.3.313_16.peg or 1005461.3.314_15.peg
   MetaNetX MNXR3134

29. 2-isopropylmalate hydratase, EC 4.2.1.33
   2-Isopropylmaleate + Water <-> 3-Carboxy-3-hydroxy-4-methylpentanoate  (cytosol)
   Genes: 1005461.3.313_16.peg or 1005461.3.314_15.peg
   MetaNetX MNXR3133

30. 2-Methylacetyl-CoA thiolase, EC 2.3.1.16
   2-methylacetoacetyl-CoA(4-) + Coenzyme A -> Acetyl-CoA + Propanoyl-CoA  (cytosol)
   Genes: BD70_RS18135 or BD70_RS26630
   MetaNetX MNXR342

31. Methylmalonyl Coenzyme A Decarboxylase, EC 4.1.1.9
   proton + (S)-methylmalonyl-CoA(5-) -> Carbon dioxide + Propanoyl-CoA  (cytosol)
   Genes: WP_000122080.1 or BD70_RS21425
   MetaNetX MNXR74464

32. (2R,3S)-2-methylmalyl-CoA hydro-lyase (2-methylfumaryl-CoA-forming)
   L-erythro-3-Methylmalyl-CoA <-> Water + proton + Mesaconyl-CoA  (cytosol)
   Genes: BD70_RS26635 or BD70_RS18130